SRR9274575.asm1 (Gibbons-Lab/2021_microbiome_course_data): Ubiquinone and other terpenoid-quinone biosynthesis
Organism: an organism or community that the file does not name
3 reactions.
The model file names no subsystems; reactions are grouped by the subsystem or pathway that their identifiers have in BiGG, VMH, KEGG or MetaCyc, so a group may be only a fragment of its pathway.

1. 2 succinyl 6 hydroxy 2 4 cyclohexadiene 1 carboxylate synthase (2S6HCCi), EC 2.2.1.9, 2.5.1.64, 4.1.1.71, 4.1.3.-, 4.2.99.20
   2-Oxoglutarate + H+ + Isochorismate ⇌ 2-Succinyl-6-hydroxy-2,4-cyclohexadiene-1-carboxylate + CO2 + Pyruvate  (cytosol)

2. AMMQLT8_2
   2-Demethylmenaquinol 8 + S-Adenosyl-L-methionine → S-Adenosyl-L-homocysteine + 3 H+ + Menaquinone 8  (cytosol)

3. R05611 (OPP)
   All-trans-Heptaprenyl diphosphate + Isopentenyl diphosphate → All-trans-Octaprenyl diphosphate + Diphosphate  (cytosol)